A KEGG organism pathway
Organism: Microbacterium sp. CGR1 (Prokaryotes > Bacteria > Actinomycetota > Microbacterium)
Projected from a reference pathway through KEGG orthologs, so not all of it need apply to this organism.

[Genes]
- AKG07_07530: 5-formyltetrahydrofolate cyclo-ligase [K01934; EC 6.3.3.2]
- AKG07_02575: dihydrofolate reductase [K00287; EC 1.5.1.3]
- AKG07_00070: serine hydroxymethyltransferase [K00600; EC 2.1.2.1]
- AKG07_02570: thymidylate synthase [K00560; EC 2.1.1.45]

The pathway described above: Folate transport and metabolism - Microbacterium sp. CGR1
KEGG pathway mim04981
Class: Organismal Systems > Digestive system
